# Tryptophan metabolism - Citrobacter sp. FDAARGOS_156
KEGG pathway cif00380
Organism: Citrobacter sp. FDAARGOS_156 (Prokaryotes > Bacteria > Enterobacteria > Citrobacter)
Derived from the reference map by orthology, which does not show that the pathway is active here.
Class: Metabolism > Amino acid metabolism

[Reactions]
* 3-Hydroxyanthranilate => Cinnavalininate. 2 3-Hydroxyanthranilate + 4 Oxygen <=> Cinnavalininate + 2 Superoxide + 2 Hydrogen peroxide + 2 H+ (R02670, EC 1.11.1.21). Catalysed by catalase-peroxidase: katG (AL515_02385).
* Indolepyruvate => Indole-3-acetaldehyde. Indolepyruvate <=> Indole-3-acetaldehyde + CO2 (R01974, EC 4.1.1.74). Catalysed by indolepyruvate decarboxylase: AL515_16230.
* 2-Oxoadipate => Glutaryl-CoA. 2-Oxoadipate + CoA + NAD+ <=> Glutaryl-CoA + CO2 + NADH + H+ (R01933, EC 1.2.1.-). Catalysed by dihydrolipoyl dehydrogenase: lpdA (AL515_05380); 2-oxoglutarate dehydrogenase E2 component (dihydrolipoamide succinyltransferase): AL515_08190.
* Crotonoyl-CoA => (S)-3-Hydroxybutanoyl-CoA. (S)-3-Hydroxybutanoyl-CoA <=> Crotonoyl-CoA + H2O (R03026, EC 4.2.1.17). Catalysed by 3-hydroxyacyl-CoA dehydrogenase / enoyl-CoA hydratase / 3-hydroxybutyryl-CoA epimerase: fadJ (AL515_16130); 3-hydroxyacyl-CoA dehydrogenase / enoyl-CoA hydratase / 3-hydroxybutyryl-CoA epimerase / enoyl-CoA isomerase: fadB (AL515_01880).
* (S)-3-Hydroxybutanoyl-CoA => Acetoacetyl-CoA. (S)-3-Hydroxybutanoyl-CoA + NAD+ <=> Acetoacetyl-CoA + NADH + H+ (R01975, EC 1.1.1.35). Catalysed by 3-hydroxyacyl-CoA dehydrogenase / enoyl-CoA hydratase / 3-hydroxybutyryl-CoA epimerase: fadJ; 3-hydroxyacyl-CoA dehydrogenase / enoyl-CoA hydratase / 3-hydroxybutyryl-CoA epimerase / enoyl-CoA isomerase: fadB.
* Acetoacetyl-CoA => Acetyl-CoA. 2 Acetyl-CoA <=> CoA + Acetoacetyl-CoA (R00238, EC 2.3.1.9). Catalysed by acetyl-CoA C-acetyltransferase: AL515_12190, AL515_15650, AL515_18835.

[Compounds on the reference map, across all species]
Acetyl-CoA; L-Tryptophan; Anthranilate; 2-Oxoadipate; L-Kynurenine; Indolepyruvate; Acetoacetyl-CoA; Tryptamine; Indole; Glutaryl-CoA; 3-Hydroxyanthranilate; Indole-3-acetaldehyde; 5-Hydroxy-L-tryptophan; Serotonin; Crotonoyl-CoA; Indole-3-acetate; Indole-3-ethanol; N-Acetylserotonin; 7,8-Dihydroxykynurenate; (S)-3-Hydroxybutanoyl-CoA; 7,8-Dihydro-7,8-dihydroxykynurenate; 4-(2-Aminophenyl)-2,4-dioxobutanoate; Melatonin; 4-Hydroxy-2-quinolinecarboxylic acid; 2-Aminophenol; 2-Aminophenoxazin-3-one; N-Acetylisatin; 2-Aminomuconate; N-Acetylindoxyl; Xanthurenic acid; (Indol-3-yl)acetamide; L-Formylkynurenine; 2,3-Dihydroxyindole; Indole-3-acetaldehyde oxime; 3-Indoleacetonitrile; 3-Hydroxy-L-kynurenine; (Indol-3-yl)glycolaldehyde; gamma-Oxalocrotonate; 2-Formylaminobenzaldehyde; Quinolinate; 2-Aminomuconate semialdehyde; 2-Amino-3-carboxymuconate semialdehyde; 5-Hydroxyindoleacetaldehyde; 5-Hydroxyindoleacetate; 3-Hydroxykynurenamine; 4,8-Dihydroxyquinoline; 5-Hydroxykynurenamine; 4,6-Dihydroxyquinoline; Cinnavalininate; 5-(3'-Carboxy-3'-oxopropenyl)-4,6-dihydroxypicolinate; Formyl-N-acetyl-5-methoxykynurenamine; 6-Hydroxymelatonin; 3-Methylindolepyruvate; 4-(2-Amino-3-hydroxyphenyl)-2,4-dioxobutanoate; 5-Hydroxyindolepyruvate; Formyl-5-hydroxykynurenamine; 5-Hydroxy-N-formylkynurenine; 5-Hydroxykynurenine; 4-(2-Amino-5-hydroxyphenyl)-2,4-dioxobutanoate; Formylanthranilate; 5-(2'-Formylethyl)-4,6-dihydroxypicolinate; 5-(2'-Carboxyethyl)-4,6-dihydroxypicolinate; 5-(3'-Carboxy-3'-oxopropyl)-4,6-dihydroxypicolinate; Indoxyl; 5-Methoxytryptamine; 5-Methoxyindoleacetate; 6-Hydroxykynurenate; 8-Methoxykynurenate; 3-Methoxyanthranilate; 5-Hydroxyindoleacetylglycine; 3-Methyldioxyindole; 2-Formaminobenzoylacetate; Glucobrassicin; N-Methylserotonin; N-Methyltryptamine; Skatole; Picolinic acid; Indolylmethylthiohydroximate; Indolylmethyl-desulfoglucosinolate; S-(Indolylmethylthiohydroximoyl)-L-cysteine; N-Hydroxyl-tryptamine; (R)-(Indol-3-yl)lactate; 2-Oxoindole-3-acetate

[Related pathways]
* Glycolysis / Gluconeogenesis; Benzoate degradation; Phenylalanine, tyrosine and tryptophan biosynthesis; Aminobenzoate degradation; Nicotinate and nicotinamide metabolism
